# Lysine biosynthesis - Streptomyces sp. F41
KEGG pathway stfi00300
Organism: Streptomyces sp. F41 (Prokaryotes > Bacteria > Actinomycetota > Streptomyces)
Projected from a reference pathway through KEGG orthologs, so not all of it need apply to this organism.
Only part of this genome's gene assignments is listed here.
Class: Metabolism > Amino acid metabolism

[Lysine biosynthesis, succinyl-DAP pathway, aspartate => lysine (module M00016, complete in this genome)]
1) L-Aspartate => 4-Phospho-L-aspartate. Reaction R00480.
2) 4-Phospho-L-aspartate => L-Aspartate 4-semialdehyde. Reaction R02291.
3) L-Aspartate 4-semialdehyde => (2S,4S)-4-Hydroxy-2,3,4,5-tetrahydrodipicolinate. Reaction R10147.
4) (2S,4S)-4-Hydroxy-2,3,4,5-tetrahydrodipicolinate => 2,3,4,5-Tetrahydrodipicolinate. 2,3,4,5-Tetrahydrodipicolinate + NAD+ + H2O <=> (2S,4S)-4-Hydroxy-2,3,4,5-tetrahydrodipicolinate + NADH + H+ (R04198, EC 1.17.1.8). Catalysed by 4-hydroxy-tetrahydrodipicolinate reductase: dapB (WID27_09365). Alternatively: 2,3,4,5-Tetrahydrodipicolinate + NADP+ + H2O <=> (2S,4S)-4-Hydroxy-2,3,4,5-tetrahydrodipicolinate + NADPH + H+ (R04199, EC 1.17.1.8). Catalysed by 4-hydroxy-tetrahydrodipicolinate reductase: dapB.
5) 2,3,4,5-Tetrahydrodipicolinate => N-Succinyl-2-L-amino-6-oxoheptanedioate. Succinyl-CoA + 2,3,4,5-Tetrahydrodipicolinate + H2O <=> CoA + N-Succinyl-2-L-amino-6-oxoheptanedioate (R04365, EC 2.3.1.117). Catalysed by 2,3,4,5-tetrahydropyridine-2,6-dicarboxylate N-succinyltransferase: dapD (WID27_29970).
6) N-Succinyl-2-L-amino-6-oxoheptanedioate <=> N-Succinyl-LL-2,6-diaminoheptanedioate. Reaction R04475.
7) N-Succinyl-LL-2,6-diaminoheptanedioate => LL-2,6-Diaminoheptanedioate. N-Succinyl-LL-2,6-diaminoheptanedioate + H2O <=> Succinate + LL-2,6-Diaminoheptanedioate (R02734, EC 3.5.1.18). Catalysed by succinyl-diaminopimelate desuccinylase: dapE (WID27_12445).
8) LL-2,6-Diaminoheptanedioate <=> meso-2,6-Diaminoheptanedioate (R02735, EC 5.1.1.7). Catalysed by diaminopimelate epimerase: dapF (WID27_09065).
9) meso-2,6-Diaminoheptanedioate => L-Lysine. Reaction R00451.

[Further reactions]
UDP-N-acetylmuramoyl-L-alanyl-gamma-D-glutamyl-meso-2,6-diaminopimelate => UDP-N-acetylmuramoyl-L-alanyl-D-glutamyl-6-carboxy-L-lysyl-D-alanyl-D-alanine. ATP + UDP-N-acetylmuramoyl-L-alanyl-gamma-D-glutamyl-meso-2,6-diaminopimelate + D-Alanyl-D-alanine <=> ADP + Orthophosphate + UDP-N-acetylmuramoyl-L-alanyl-D-glutamyl-6-carboxy-L-lysyl-D-alanyl-D-alanine (R04617, EC 6.3.2.10). Catalysed by UDP-N-acetylmuramoyl-tripeptide--D-alanyl-D-alanine ligase: murF (WID27_29010).

[Modules complete in this genome]
Lysine biosynthesis, succinyl-DAP pathway, aspartate => lysine (M00016)
